One subsystem of KBase model GCF_000007865.1, a genome-scale metabolic model of Mycobacterium avium subsp. paratuberculosis K-10: 13 reactions and 8 genes.
The model file names no subsystems; reactions are grouped by the subsystem or pathway that their identifiers have in BiGG, VMH, KEGG or MetaCyc, so a group may be only a fragment of its pathway.

- L-Glutamine + Chorismate ⇌ L-Glutamate + ADC in the cytosol. chorismate:L-glutamine aminotransferase (EC 2.6.1.85), encoded by MAP_RS00085 or MAP_RS00085 or MAP_RS04785.
- ATP + L-Glutamate + Dihydropteroate → ADP + Phosphate + H+ + Dihydrofolate in the cytosol. 7,8-dihydropteroate:L-glutamate ligase (ADP-forming) (EC 6.3.2.12, 6.3.2.17), encoded by MAP_RS11550.
- ATP + L-Glutamate + Tetrahydrofolate → ADP + Phosphate + H+ + THF-L-glutamate in the cytosol. Tetrahydrofolate:L-glutamate gamma-ligase (ADP-forming) (EC 6.3.2.17), encoded by MAP_RS11550.
- ADC → Pyruvate + H+ + ABEE in the cytosol. 4-amino-4-deoxychorismate pyruvate-lyase (EC 4.1.3.38), encoded by MAP_RS03260.
- ABEE + 2-Amino-4-hydroxy-6-hydroxymethyl-7-8-dihydropteridinediphosphate → PPi + H+ + Dihydropteroate in the cytosol. 2-amino-4-hydroxy-6-hydroxymethyl-7,8-dihydropteridine-diphosphate:4-aminobenzoate 2-amino-4-hydroxydihydropteridine-6-methenyltransferase (EC 2.5.1.15), encoded by MAP_RS02310.
- ABEE + 6-hydroxymethyl dihydropterin ⇌ H2O + Dihydropteroate in the cytosol. 2-amino-4-hydroxy-6-hydroxymethyl-7,8-dihydropteridine:4-aminobenzoate 2-amino-4-hydroxydihydropteridine-6-methenyltransferase (EC 2.5.1.15), encoded by MAP_RS02310.
- H2O + GTP → Formamidopyrimidine nucleoside triphosphate in the cytosol. GTP 8,9-hydrolase (EC 3.5.4.16), encoded by MAP_RS02305.
- H2O + Formamidopyrimidine nucleoside triphosphate ⇌ Formate + H+ + 2,5-Diaminopyrimidine nucleoside triphosphate in the cytosol. formamidopyrimidine nucleoside triphosphate amidohydrolase (EC 3.5.4.16), encoded by MAP_RS02305.
- 2,5-Diaminopyrimidine nucleoside triphosphate ⇌ 2,5-Diamino-6-(5'-triphosphoryl-3',4'-trihydroxy-2'-oxopentyl)- amino-4-oxopyrimidine in the cytosol. 2,5-Diaminopyrimidine nucleoside triphosphate mutase (EC 3.5.4.16), encoded by MAP_RS02305.
- 2,5-Diamino-6-(5'-triphosphoryl-3',4'-trihydroxy-2'-oxopentyl)- amino-4-oxopyrimidine → H2O + 7,8-Dihydroneopterin 3'-triphosphate in the cytosol. 2-Amino-4-hydroxy-6-(erythro-1,2,3-trihydroxypropyl) dihydropteridine triphosphate hydrolase (EC 3.5.4.16), encoded by MAP_RS02305.
- 3 H2O + 7,8-Dihydroneopterin 3'-triphosphate → 3 Phosphate + 3 H+ + Dihydroneopterin in the cytosol. 2-Amino-4-hydroxy-6-(erythro-1,2,3-trihydroxypropyl) dihydropteridine triphosphate phosphohydrolase (alkaline optimum) (EC 3.1.3.1), no gene assigned.
- Dihydroneopterin ⇌ Glycolaldehyde + 6-hydroxymethyl dihydropterin in the cytosol. 2-amino-4-hydroxy-6-(D-erythro-1,2,3-trihydroxypropyl)-7,8-dihydropteridine glycolaldehyde-lyase (EC 4.1.2.25), encoded by MAP_RS02315.
- ATP + 6-hydroxymethyl dihydropterin ⇌ AMP + H+ + 2-Amino-4-hydroxy-6-hydroxymethyl-7-8-dihydropteridinediphosphate in the cytosol. ATP:2-amino-4-hydroxy-6-hydroxymethyl-7,8-dihydropteridine 6'-pyrophosphotransferase (EC 2.7.6.3), encoded by MAP_RS02320.

Genes: MAP_RS02310, MAP_RS02315, MAP_RS02305, MAP_RS02320, MAP_RS03260, MAP_RS00085, MAP_RS04785, MAP_RS11550

Subsystem: Folate biosynthesis